1110546.19 (emmamglass/ProbioticsAndWomensHealth): Amino sugar and nucleotide sugar metabolism
Organism: Veillonella tobetsuensis
11 reactions and 11 genes.
The model file names no subsystems; reactions are grouped by the subsystem or pathway that their identifiers have in BiGG, VMH, KEGG or MetaCyc, so a group may be only a fragment of its pathway.
Gene identifiers with a prefix, such as vat:B7L28_06710, appear to be sequence matches in KEGG and can belong to other species.

- UDP-MurNAc + NADP <=> UDP-N-acetylglucosamine enolpyruvate + NADPH + H+ in the cytosol. UDP-N-acetylmuramate:NADP+ oxidoreductase (EC 1.1.1.158, 1.3.1.98), encoded by vat:B7L28_06710.
- UDP-MurNAc + NAD <=> NADH + H+ + UDP-N-acetylglucosamine enolpyruvate in the cytosol. UDP-N-acetylmuramate:NADP+ oxidoreductase (EC 1.1.1.158, 1.3.1.98), encoded by vat:B7L28_06710.
- D-Glucosamine phosphate <=> D-Glucosamine1-phosphate in the cytosol. Phosphoglucosamine Mutase (EC 5.4.2.10), encoded by vat:B7L28_01640.
- Acetyl-CoA + D-Glucosamine1-phosphate => CoA + H+ + N-Acetyl-D-glucosamine1-phosphate in the cytosol. Glucosamine-1-Phosphate N-Acetyltransferase (EC 2.3.1.157), encoded by vat:B7L28_02920.
- N-Acetyl-D-glucosamine1-phosphate + UTP <=> PPi + UDP-N-acetylglucosamine in the cytosol. Udp-N-Acetylglucosamine Diphosphorylase (EC 2.7.7.23), encoded by vat:B7L28_02920.
- UDP-N-acetylglucosamine => UDP-2-acetamido-2,6-dideoxy-beta-L-arabino-4-hexulose + H2O in the cytosol. Udp-N-Acetylglucosamine Hydro-Lyase (Inverting; Udp-2-Acetamido-2,6-Dideoxy-Beta-L-Arabino-Hexos-4-Ulose-Forming) (EC 4.2.1.115), encoded by nmg:Nmag_0147.
- UDP-N-acetylglucosamine <=> UDP-N-acetyl-D-mannosamine in the cytosol. UDP-N-acetyl-D-glucosamine 2-epimerase (EC 5.1.3.14), encoded by vat:B7L28_07870.
- UDP-N-acetylglucosamine + Phosphoenolpyruvate => UDP-N-acetylglucosamine enolpyruvate + Phosphate in the cytosol. Phosphoenolpyruvate:Udp-N-Acetyl-D-Glucosamine 1-Carboxyvinyl-Transferase (EC 2.5.1.7), encoded by vat:B7L28_02680.
- Chitobiose + H2O <=> 2 N-Acetyl-beta-D-glucosamine in the cytosol. chitobiose N-acetylglucosaminohydrolase (EC 3.2.1.52), encoded by vat:B7L28_09110 or abra:BN85314460 or vat:B7L28_00400.
- UDP-L-Ara4O + L-Glutamate <=> UDP-L-Ara4N + 2-Oxoglutarate in the cytosol. rxn07474 (EC 2.6.1.87, 2.6.1.92), encoded by rdp:RD2015_4057.
- UDP-L-Ara4FN + H+ + Undecaprenylphosphate <=> Undecaprenyl phosphate alpha-L-Ara4FN + UDP in the cytosol. Udp-4-Deoxy-4-Formamido-L-Arabinose:Undecaprenyl-Phosphate 4-Deoxy-4-Formamido-L-Arabinosyltransferase (EC 2.4.2.-, 2.7.8.30), encoded by gpi:GPICK_12615.